Cofactor and Prosthetic Group Metabolism in an organism or community that the file does not name
Subsystem of SRR9220470.asm1 (Gibbons-Lab/2021_microbiome_course_data), a genome-scale metabolic model of an organism or community that the file does not name. It holds 17 reactions and 16 genes.
The model file names no subsystems; reactions are grouped by the subsystem or pathway that their identifiers have in BiGG, VMH, KEGG or MetaCyc, so a group may be only a fragment of its pathway.

- 4-(cytidine 5'-diphospho)-2-C-methyl-D-erythritol + ATP => 2-phospho-4-(cytidine 5'-diphospho)-2-C-methyl-D-erythritol + ADP + H+ in the cytosol. 4-(cytidine 5'-diphospho)-2-C-methyl-D-erythritol kinase, encoded by k141_15_6.
- ATP + Dephospho-CoA => ADP + CoA + H+ in the cytosol. Dephospho-CoA kinase, encoded by k141_2_235.
- GTP + 3 H2O => 2 5 Diamino 6 hydroxy 4 5 phosphoribosylamino pyrimidine + Formate + 2 H+ + Diphosphate in the cytosol. GTP cyclohydrolase II, no gene assigned.
- ATP + GTP => AMP + Guanosine 3'-diphosphate 5'-triphosphate + H+ in the cytosol. ATP:GTP 3'-diphosphotransferase (EC 2.7.6.5), encoded by k141_13_36 or k141_13_66. Rhea 22088, 22089; KEGG R00429; MetaNetX MNXR100457.
- 4-Amino-5-hydroxymethyl-2-methylpyrimidine + ATP => 4-Amino-2-methyl-5-phosphomethylpyrimidine + ADP + H+ in the cytosol. Hydroxymethylpyrimidine kinase (ATP), encoded by k141_13_186.
- ATP + H+ + Lipoate => Lipoyl-AMP + Diphosphate in the cytosol. Lipoate-ATP adenylate transferase, encoded by k141_6_50.
- ATP + NAD+ => ADP + NADP+ + H+ in the cytosol. NAD kinase, encoded by k141_2_499.
- D-4'-Phosphopantothenate + CTP + L-Cysteine => N-((R)-4-Phosphopantothenoyl)-L-cysteine + CMP + Diphosphate + H+ in the cytosol. Phosphopantothenate-cysteine ligase, encoded by k141_2_10.
- ATP + Pyridoxal => ADP + Pyridoxal 5'-phosphate + H+ in the cytosol. Pyridoxal kinase, encoded by k141_13_186.
- ATP + Riboflavin C17H20N4O6 => ADP + FMN C17H19N4O9P + H+ in the cytosol. Riboflavin kinase, encoded by k141_15_395.
- ATP + FMN C17H19N4O9P + H+ => FAD + Diphosphate in the cytosol. FMN adenylyltransferase, encoded by k141_15_395.
- Fe2+ + Staphyloferrin A <=> Iron bound extracellular staphyloferrin A in the extracellular space. Staphyloferrin A Mediated Iron Acquisition, encoded by k141_2_231.
- Fe2+ + Staphyloferrin B <=> Iron bound extracellular staphyloferrin B in the extracellular space. Staphyloferrin B Mediated Iron Acquisition, encoded by k141_2_231.
- Hydrogen peroxide + Reduced thioredoxin => 2 H2O + Oxidized thioredoxin in the cytosol. Hydrogen peroxide reductase (thioredoxin) (EC 1.11.1.15, 1.11.1.16), encoded by k141_16_1 or k141_2_488 or k141_6_41 or (k141_16_1 and k141_16_2) or (k141_16_1 and k141_6_41). MetaNetX MNXR104815.
- GcvH N6-(lipoyl)lysine + Glycine + H+ => CO2 + S-Aminomethyldihydrolipoylprotein (gcvH) in the cytosol. Glycine-cleavage complex, encoded by k141_6_45.
- S-Aminomethyldihydrolipoylprotein (gcvH) + 5,6,7,8-Tetrahydrofolate => Dihydrolipolprotein (gcvH) + 5,10-Methylenetetrahydrofolate + Ammonium in the cytosol. Glycine cleavage complex, encoded by k141_6_45.
- Dihydrolipolprotein (gcvH) + NAD+ <=> GcvH N6-(lipoyl)lysine + H+ + NADH in the cytosol. Glycine-cleavage complex, encoded by k141_2_532 and k141_6_45.